AGORA2 Enterococcus faecium H17243: Starch and sucrose metabolism
Organism: Enterococcus faecium H17243
9 reactions and 11 genes.

reaction | equation | compartment | EC | gene rule | PMID
1,4-beta-D-Glucan glucohydrolase | cellobiose + H2O → 2 D-glucose | cytosol | 3.2.1.21 | SI7_RS04710 or SI7_RS14180 or SI7_RS14925 or SI7_RS06140 or SI7_RS05920 | -
beta-glucosidase (methyl-alpha-D-glucoside) | H2O + alpha-Methyl-D-glucoside ⇌ D-glucose + methanol | cytosol | 3.2.1.21 | SI7_RS14180 or SI7_RS04710 or SI7_RS14925 or SI7_RS05920 or SI7_RS06140 | -
beta-glucosidase | H2O + beta-Methylglucoside ⇌ D-glucose + methanol | cytosol | 3.2.1.21 | SI7_RS05920 or SI7_RS14925 or SI7_RS06140 or SI7_RS04710 or SI7_RS14180 | -
Maltose phosphorylase | Maltose + phosphate ⇌ beta D-Glucose 1-phosphate + D-glucose | cytosol | 2.4.1.8 | (SI7_RS11400 or SI7_RS05115) and (SI7_RS05115 or SI7_RS11400) | -
alpha,alpha-Trehalose:orthophosphate beta-D-glucosyltransferase | phosphate + Trehalose ⇌ beta D-Glucose 1-phosphate + D-glucose | cytosol | 2.4.1.64 | (SI7_RS05115 or SI7_RS11400) and (SI7_RS11400 or SI7_RS05115) | -
Alpha-Glucosidase | H2O + Maltose → 2 D-glucose | cytosol | 3.2.1.20 | SI7_RS09650 | -
maltose-6-phosphate hydrolase | H2O + Maltose 6-phosphate → D-Glucose 6-phosphate + D-glucose | cytosol | 3.2.1.122 | SI7_RS14645 | -
maltose O-acetyltransferase | Acetyl-CoA + Maltose ⇌ Acetyl-maltose + CoA | cytosol | 2.3.1.79 | SI7_RS04160 | -
trehalose-6-phosphate hydrolase | H2O + alpha,alpha-Trehalose 6-phosphate → D-Glucose 6-phosphate + D-glucose | cytosol | 3.2.1.93 | SI7_RS05305 | -